Peptidoglycan biosynthesis in Lactobacillus sp. HMSC25A02
Subsystem of Lactobacillus sp. HMSC25A02 (Tjmoutinho/Lactobacillus), a genome-scale metabolic model of Lactobacillus sp. HMSC25A02. It holds 7 reactions and 5 genes.
The model file names no subsystems; reactions are grouped by the subsystem or pathway that their identifiers have in BiGG, VMH, KEGG or MetaCyc, so a group may be only a fragment of its pathway.

reaction | equation | compartment | EC | gene rule | PMID
rxn02009_c: UDP-N-acetylmuramoyl-L-alanyl-D-glutamate:L-lysine gamma-ligase (ADP-forming) | ATP + L-Lysine + UDP-N-acetylmuramoyl-L-alanyl-D-glutamate ⇌ ADP + Phosphate + H+ + UDP-N-acetylmuramoyl-L-alanyl-D-glutamyl-L-lysine | cytosol | 6.3.2.7 | 1581063_._3_._peg_._101 | -
rxn03901_c: Undecaprenyl-diphosphate phosphohydrolase | H2O + Bactoprenyl diphosphate → Phosphate + 2 H+ + Undecaprenylphosphate | cytosol | 3.6.1.27 | 1581063_._3_._peg_._793 | -
rxn03903_c: UDPMurAc(oyl-L-Ala-D-gamma-Glu-L-Lys-D-Ala-D-Ala):undecaprenyl-phosphate phospho-N-acetylmuramoyl-pentapeptide-transferase | Undecaprenylphosphate + UDPMurAc(oyl-L-Ala-D-gamma-Glu-L-Lys-D-Ala-D-Ala) ⇌ UMP + MurAc(oyl-L-Ala-D-gamma-Glu-L-Lys-D-Ala-D-Ala)-diphospho- undecaprenol | cytosol | 2.7.8.13 | 1581063_._3_._peg_._1100 | -
rxn03904_c: UDP-N-acetylmuramoyl-L-alanyl-gamma-D-glutamyl-meso-2,6-diaminopimeloyl-D-alanyl-D-alanine:undecaprenyl-phosphate phospho-N-acetylmuramoyl-pentapeptide-transferase | Undecaprenylphosphate + UDP-N-acetylmuramoyl-L-alanyl-D-glutamyl-6-carboxy-L-lysyl-D-alanyl- D-alanine ⇌ UMP + Undecaprenyl-diphospho-N-acetylmuramoyl-L-alanyl-D-glutamyl-meso-2-6-diaminopimeloyl-D-alanyl-D-alanine | cytosol | 2.7.8.13 | 1581063_._3_._peg_._1100 | -
rxn03408_c: UDP-N-acetyl-D-glucosamine:undecaprenyl-diphospho-N-acetylmuramoyl-L-alanyl-gamma-D-glutamyl-meso-2,6-diaminopimeloyl-D-alanyl-D-alanine 4-beta-N-acetylglucosaminlytransferase | UDP-N-acetylglucosamine + Undecaprenyl-diphospho-N-acetylmuramoyl-L-alanyl-D-glutamyl-meso-2-6-diaminopimeloyl-D-alanyl-D-alanine ⇌ UDP + Undecaprenyl-diphospho-N-acetylmuramoyl--N-acetylglucosamine-L-ala-D-glu-meso-2-6-diaminopimeloyl-D-ala-D-ala | cytosol | 2.4.1.227 | 1581063_._3_._peg_._1102 | -
rxn03933_c: UDP-N-acetyl-D-glucosamine:N-acetyl-alpha-D-muramyl(oyl-L-Ala-gamma-D-Glu-L-Lys-D-Ala-D-Ala)-diphosphoundecaprenol 4-beta-N-acetylglucosaminlytransferase | UDP-N-acetylglucosamine + MurAc(oyl-L-Ala-D-gamma-Glu-L-Lys-D-Ala-D-Ala)-diphospho- undecaprenol ⇌ UDP + Undecaprenyl-diphospho-N-acetylmuramoyl-(N-acetylglucosamine)-L-alanyl-gamma-D-glutamyl-L-lysyl-D-alanyl-D-alanine | cytosol | 2.4.1.227 | 1581063_._3_._peg_._1102 | -
rxn03407_c: Undecaprenyl-diphospho-N-acetylmuramoyl-(N-acetylglucosamine)-L-alanyl-gamma-D-glutamyl-L-lysyl-D-alanyl-D-alanine:ammonia ligase (ADP-forming) | ATP + NH3 + Undecaprenyl-diphospho-N-acetylmuramoyl-(N-acetylglucosamine)-L-alanyl-gamma-D-glutamyl-L-lysyl-D-alanyl-D-alanine → ADP + Phosphate + H+ + Undecaprenyl-diphospho-N-acetylmuramoyl-(N-acetylglucosamine)-L-alanyl-D-isoglutaminyl-L-lysyl-D-alanyl-D-alanine | cytosol | 6.3.5.- | 1581063_._3_._peg_._1416 | -